Galactose metabolism in an organism or community that the file does not name
Subsystem of TBhypo3815 (celawson87/reverseEcology), a genome-scale metabolic model of an organism or community that the file does not name. It holds 6 reactions and 3 genes.
The model file names no subsystems; reactions are grouped by the subsystem or pathway that their identifiers have in BiGG, VMH, KEGG or MetaCyc, so a group may be only a fragment of its pathway.

1. ATP:D-tagatose-6-phosphate 1-phosphotransferase (rxn02314_c), EC 2.7.1.11, 2.7.1.144, 2.7.1.56
   ATP + D-Tagatose 6-phosphate <=> ADP + D-Tagatose 1,6-biphosphate  (cytosol)
   Genes: TBhypo3815_CDS_3211

2. UDPglucose 4-epimerase (rxn00214_c), EC 5.1.3.2
   UDP-glucose <=> UDP-galactose  (cytosol)
   Genes: TBhypo3815_CDS_3980

3. rxn03838 (rxn03838_c), EC 3.2.1.22
   H2O + Manninotriose => Galactose + Melibiose  (cytosol)
   Genes: TBhypo3815_CDS_2992

4. alpha-D-Glucoside glucohydrolase (rxn00817_c), EC 3.2.1.22
   H2O + Melibiose <=> D-Glucose + Galactose  (cytosol)
   Genes: TBhypo3815_CDS_2992

5. a-galactosidase (stachyose) (rxn02596_c), EC 3.2.1.22
   H2O + Stachyose => Galactose + Melitose  (cytosol)
   Genes: TBhypo3815_CDS_2992

6. Raffinose galactohydrolase (rxn00818_c), EC 3.2.1.22
   H2O + Melitose => Sucrose + Galactose  (cytosol)
   Genes: TBhypo3815_CDS_2992

Genes: TBhypo3815_CDS_3211, TBhypo3815_CDS_2992, TBhypo3815_CDS_3980